Thiamine metabolism in Klebsiella oxytoca E718
Subsystem of AGORA2 Klebsiella oxytoca E718, a genome-scale metabolic model of Klebsiella oxytoca E718, version 2.01. It holds 13 reactions and 17 genes.
Reactions are grouped by the subsystem they have in other AGORA2 strains.

1. 4-amino-5-hydroxymethyl-2-methylpyrimidine synthetase
   5-amino-1-(5-phospho-D-ribosyl)imidazole + H2O -> 4-Amino-5-hydroxymethyl-2-methylpyrimidine + glycolaldehyde + 0.5 O2 + phosphate  (cytoplasm)
   Genes: A225_RS01220

2. hydroxymethylpyrimidine kinase (ATP), EC 2.7.1.49
   4-Amino-5-hydroxymethyl-2-methylpyrimidine + ATP -> 4-Amino-2-methyl-5-phosphomethylpyrimidine + ADP + H+  (cytoplasm)
   Genes: A225_RS19570

3. phosphomethylpyrimidine kinase, EC 2.7.4.7
   4-Amino-2-methyl-5-phosphomethylpyrimidine + ATP -> 2-Methyl-4-amino-5-hydroxymethylpyrimidine diphosphate + ADP  (cytoplasm)
   Genes: 1191061.3.3986_18.peg

4. thiamine-phosphate diphosphorylase, EC 2.5.1.3
   2-Methyl-4-amino-5-hydroxymethylpyrimidine diphosphate + 4-Methyl-5-(2-phosphoethyl)-thiazole + H+ -> Diphosphate + Thiamin monophosphate  (cytoplasm)
   Genes: A225_RS01215

5. thiamine-phosphate kinase, EC 2.7.4.16
   ATP + Thiamin monophosphate -> ADP + Thiamine diphosphate  (cytoplasm)
   Genes: A225_RS06080

6. Thiamine-phosphate diphosphorylase
   2-Methyl-4-amino-5-hydroxymethylpyrimidine diphosphate + 4-Methyl-5-[2-(phosphonooxy)ethyl]-1,3-thiazole-2-carboxylate + 2 H+ <-> CO2 + Diphosphate + Thiamin monophosphate  (cytoplasm)
   Genes: 1191061.3.235_5.peg

7. 4-amino-2-methyl-5-phosphomethylpyrimidine synthetase
   5-amino-1-(5-phospho-D-ribosyl)imidazole + H2O + NAD+ -> 4-Amino-2-methyl-5-phosphomethylpyrimidine + 2 Formate + 3 H+ + NADH  (cytoplasm)

8. 4-amino-2-methyl-5-phosphomethylpyrimidine synthetase
   5-amino-1-(5-phospho-D-ribosyl)imidazole + S-Adenosyl-L-methionine -> 4-Amino-2-methyl-5-phosphomethylpyrimidine + carbon monoxide + 5-Deoxyadenosine + Formate + 2 H+ + L-methionine  (cytoplasm)
   Genes: 1191061.3.236_16.peg

9. hydroxyethylthiazole kinase, EC 2.7.1.50
   4-Methyl-5-(2-hydroxyethyl)-thiazole + ATP -> 4-Methyl-5-(2-phosphoethyl)-thiazole + ADP + H+  (cytoplasm)
   Genes: A225_RS19575

10. tRNA uracil 4-sulfurtransferase
   Adenylyl-[ThiS protein] + S-sulfanylcysteine-[IscS protein] + NADPH <-> AMP + HS-[IscS protein] + NADP+ + Thiocarboxy-[ThiS protein]  (cytoplasm)
   Genes: 1191061.3.1232_20.peg

11. Thiazole synthase
   1-deoxy-D-xylulose 5-phosphate + Iminoglycine + Thiocarboxy-[ThiS protein] <-> 2-[(2R,5Z)-2-Carboxy-4-methylthiazol-5(2H)-ylidene]ethyl phosphate + 2 H2O + H+ + [ThiS protein]  (cytoplasm)
   Genes: 1191061.3.232.peg

12. thiazole phosphate synthesis
   ATP + L-cysteine + 1-deoxy-D-xylulose 5-phosphate + L-tyrosine -> 4-Hydroxy-benzyl alcohol + 4-Methyl-5-(2-phosphoethyl)-thiazole + L-alanine + AMP + CO2 + H2O + H+ + Diphosphate  (cytoplasm)
   Genes: A225_RS12945 and unknown gene and A225_RS01200 and (A225_RS12935 or A225_RS01210 or A225_RS29105) and unknown gene and A225_RS01205

13. thiamine kinase, EC 2.7.1.89
   ATP + Thiamin -> ADP + H+ + Thiamin monophosphate  (cytoplasm)
   Genes: A225_RS11435

Genes: A225_RS01220, 1191061.3.236_16.peg, 1191061.3.232.peg, A225_RS19575, A225_RS19570, 1191061.3.3986_18.peg, 1191061.3.1232_20.peg, A225_RS12945, A225_RS01200, A225_RS12935, A225_RS01210, A225_RS29105, A225_RS01205, A225_RS11435, A225_RS06080, A225_RS01215, 1191061.3.235_5.peg